1496.2358.PATRIC.KEGGprot.bhi (csbl/cdifficile_diet_interactions): genome-scale metabolic model of an organism or community that the file does not name
File 1496.2358.PATRIC.KEGGprot.bhi.sbml in the GitHub repository csbl/cdifficile_diet_interactions.

The model has 1100 reactions, 1211 metabolites and 1193 genes. Metabolites by compartment: cytosol 1165, extracellular 46.
The model file names no subsystems; reactions are grouped by the subsystem or pathway that their identifiers have in BiGG, VMH, KEGG or MetaCyc, so a group may be only a fragment of its pathway.

Subsystems (reactions, genes):
- Reactions with no subsystem: 99, 179
- Purine metabolism: 73, 83
- Pyrimidine metabolism: 60, 54
- Exchange and demand reactions: 47, 0
- Porphyrin and chlorophyll metabolism: 39, 46
- Transport: 39, 0
- Glycolysis / Gluconeogenesis: 28, 63
- Cysteine and methionine metabolism: 26, 39
- Arginine and proline metabolism: 23, 45
- Fatty acid biosynthesis: 22, 15
- Glycine, serine and threonine metabolism: 21, 31
- Alanine, aspartate and glutamate metabolism: 20, 38
- Fructose and mannose metabolism: 19, 73
- Nicotinate and nicotinamide metabolism: 17, 18
- Amino sugar and nucleotide sugar metabolism: 17, 24
- Starch and sucrose metabolism: 16, 33
- Pentose phosphate pathway: 16, 32
- Terpenoid backbone biosynthesis: 16, 14
- Ubiquinone and other terpenoid-quinone biosynthesis: 15, 27
- Methane metabolism: 15, 29
- One carbon pool by folate: 15, 8
- Histidine metabolism: 15, 21
- Phenylalanine, tyrosine and tryptophan biosynthesis: 15, 21
- Glycerophospholipid metabolism: 14, 21
- Galactose metabolism: 14, 42
- Pantothenate and CoA biosynthesis: 14, 13
- Valine, leucine and isoleucine biosynthesis: 13, 8
- Lysine biosynthesis: 12, 35
- Folate biosynthesis: 12, 18
- Biosynthesis of unsaturated fatty acids: 11, 5
- Phenylalanine metabolism: 11, 34
- Vitamin B6 metabolism: 10, 5
- Riboflavin metabolism: 10, 15
- Tryptophan metabolism: 10, 11
- Glyoxylate and dicarboxylate metabolism: 9, 18
- Thiamine metabolism: 9, 16
- Pyruvate metabolism: 9, 26
- Drug metabolism - other enzymes: 8, 13
- Fatty Acid Degradation: 8, 17
- Propanoate metabolism: 8, 13
- Glutathione metabolism: 8, 8
- Selenocompound metabolism: 8, 26
- Peptidoglycan biosynthesis: 8, 10
- Pentose and glucuronate interconversions: 8, 16
- Butanoate metabolism: 7, 16
- Nitrogen metabolism: 7, 17
- Glycerolipid metabolism: 7, 13
- Chloroalkane and chloroalkene degradation: 7, 8
- Chlorocyclohexane and chlorobenzene degradation: 7, 4
- Streptomycin biosynthesis: 6, 16
- Toluene degradation: 6, 4
- Valine, leucine and isoleucine degradation: 6, 3
- Glucosinolate biosynthesis: 6, 1
- Cyanoamino acid metabolism: 5, 5
- Ascorbate and aldarate metabolism: 5, 14
- Tyrosine metabolism: 5, 7
- Citrate cycle (TCA cycle): 5, 5
- Phenylpropanoid biosynthesis: 4, 4
- Sulfur metabolism: 4, 5
- Aminobenzoate degradation: 4, 8
- D-Arginine and D-ornithine metabolism: 4, 4
- Benzoate degradation: 4, 9
- Lysine degradation: 4, 4
- D-Glutamine and D-glutamate metabolism: 4, 5
- beta-Alanine metabolism: 4, 4
- Monoterpenoid biosynthesis: 4, 1
- Lipopolysaccharide biosynthesis: 4, 4
- Styrene degradation: 3, 6
- D-Alanine metabolism: 3, 6
- Drug metabolism - cytochrome P450: 3, 2
- fatty acid beta-oxidation II (peroxisome): 3, 6
- Sphingolipid metabolism: 3, 3
- Taurine and hypotaurine metabolism: 3, 5
- Fluorobenzoate degradation: 3, 3
- Limonene and pinene degradation: 3, 4
- Synthesis and degradation of ketone bodies: 3, 2
- Lipoic acid metabolism: 3, 4
- Biotin metabolism: 3, 4
- Inositol phosphate metabolism: 2, 3
- Fatty acid elongation: 2, 5
- Carbon fixation in photosynthetic organisms: 2, 8
- Butirosin and neomycin biosynthesis: 2, 3
- dTDP-3-acetamido-alpha-D-fucose biosynthesis: 2, 2
- Naphthalene degradation: 2, 5
- molybdenum cofactor biosynthesis: 2, 8
- Carbon fixation pathways in prokaryotes: 2, 2
- Caprolactam degradation: 2, 5
- Phosphonate and phosphinate metabolism: 2, 2
- Arachidonic acid metabolism: 2, 1
- superpathway of (Kdo)2-lipid A biosynthesis: 1, 4
- N-Glycan biosynthesis: 1, 2
- pyruvate fermentation to acetate and lactate I: 1, 5
- trehalose degradation I (low osmolarity): 1, 5
- Metabolism of xenobiotics by cytochrome P450: 1, 2
- Retinol metabolism: 1, 2
- superpathway of cytosolic glycolysis (plants), pyruvate dehydrogenase and TCA cycle: 1, 2
- Tropane, piperidine and pyridine alkaloid biosynthesis: 1, 2
- Carotenoid biosynthesis: 1, 1
- Biosynthesis of siderophore group nonribosomal peptides: 1, 1
- S-methyl-5'-thioadenosine degradation III: 1, 5
- Xylene degradation: 1, 1
- Ether lipid metabolism: 1, 1
- vancomycin resistance I: 1, 1
- enterobacterial common antigen biosynthesis: 1, 1
- Biosynthesis of ansamycins: 1, 6
- glycerol degradation V: 1, 3
- nylon-6 oligomer degradation: 1, 1
- Geraniol degradation: 1, 1
- C5-Branched dibasic acid metabolism: 1, 1
- Aminoacyl-tRNA biosynthesis: 1, 1
- acetyl-CoA fermentation to butanoate II: 1, 1
- citrate lyase activation: 1, 1
- cyanate degradation: 1, 2
- lactose degradation II: 1, 1
- Biosynthesis of vancomycin group antibiotics: 1, 2
- Biosynthesis of 12-, 14- and 16-membered macrolides: 1, 1
- Steroid degradation: 1, 1
- Steroid hormone biosynthesis: 1, 1
- assimilatory sulfate reduction II: 1, 0
- iron reduction and absorption: 1, 0
- thiazole component of thiamine diphosphate biosynthesis IV: 1, 0
- ATP biosynthesis: 1, 0
- L-lysine biosynthesis I: 1, 0
- oleoresin monoterpene volatiles biosynthesis: 1, 0
- nitrate reduction I (denitrification): 1, 0
- thiazole biosynthesis III (eukaryotes): 1, 0
- poly(ribitol phosphate) wall teichoic acid biosynthesis I (B. subtilis): 1, 0
- L-methionine biosynthesis IV (archaea): 1, 0

Biomass reaction Biomass Reaction: 0.4 Protein biosynthesis + 0.15 RNA transcription + 0.05 DNA replication + 0.05 Lipid + 0.2 Cell Wall polymer + 0.2 Cofactor Pool + 20 H2O + 20 ATP => Biomass + 20 ADP + 20 Phosphate